ModelinRefCondition_4adcho_c (bgoli/cbmpy-dev): Transport, Outer Membrane Porin
Organism: an organism or community that the file does not name
44 reactions.
The model file names no subsystems; reactions are grouped by the subsystem or pathway that their identifiers have in BiGG, VMH, KEGG or MetaCyc, so a group may be only a fragment of its pathway.

reaction | equation | compartment | EC | gene rule | PMID
CA2tex: calcium (Ca+2) transport via diffusion (extracellular to periplasm) | Calcium [extracellular space] ⇌ Calcium [periplasm] | several | 3.6.3.8 | - | -
GLUtex: L-glutamate transport via diffusion (extracellular to periplasm) | L-Glutamate [extracellular space] ⇌ L-Glutamate [periplasm] | several | - | - | -
GLYtex: Glycine transport via diffusion (extracellular to periplasm) | Glycine [extracellular space] ⇌ Glycine [periplasm] | several | - | - | -
GLNtex: L-glutamine transport via diffusion (extracellular to periplasm) | L-Glutamine [extracellular space] ⇌ L-Glutamine [periplasm] | several | - | - | -
FE2tex: iron (II) transport via diffusion (extracellular to periplasm) | Fe2+ [extracellular space] ⇌ Fe2+ [periplasm] | several | - | - | -
MOBDtex: molybdate transport via diffusion (extracellular to periplasm) | Molybdate [extracellular space] ⇌ Molybdate [periplasm] | several | - | - | -
H2Otex: H2O transport via diffusion (extracellular to periplasm) | H2O [extracellular space] ⇌ H2O [periplasm] | several | - | - | -
Htex: proton transport via diffusion (extracellular to periplasm) | H+ [extracellular space] ⇌ H+ [periplasm] | several | - | - | -
MALtex: Malate transport via diffusion (extracellular to periplasm) | L-Malate [extracellular space] ⇌ L-Malate [periplasm] | several | - | - | -
PYRtex: pyruvate transport via diffusion (extracellular to periplasm) | Pyruvate [extracellular space] ⇌ Pyruvate [periplasm] | several | - | - | -
AKGtex: alpha-ketoglutarate transport via diffusion (extracellular to periplasm) | 2-Oxoglutarate [extracellular space] ⇌ 2-Oxoglutarate [periplasm] | several | - | - | -
H2tex: hydrogen transport | H2 [extracellular space] ⇌ H2 [periplasm] | several | - | - | -
SUCRtex: sucrose transport transport via diffusion (extracellular to periplasm) | Sucrose [extracellular space] ⇌ Sucrose [periplasm] | several | - | - | -
GLCtex: glucose transport via diffusion (extracellular to periplasm) | D-Glucose [extracellular space] ⇌ D-Glucose [periplasm] | several | - | - | -
LEUtex: L-leucine transport via diffusion (extracellular to periplasm) | L-Leucine [extracellular space] ⇌ L-Leucine [periplasm] | several | - | - | -
CU2tex: copper (Cu+2) transport via diffusion (extracellular to periplasm) | Cu2+ [extracellular space] ⇌ Cu2+ [periplasm] | several | - | - | -
ALAtex: L-alanine transport via diffusion (extracellular to periplasm) | L-Alanine [extracellular space] ⇌ L-Alanine [periplasm] | several | - | - | -
NH4tex: ammonia transport via diffusion (extracellular to periplasm) | Ammonium [extracellular space] ⇌ Ammonium [periplasm] | several | - | - | -
ARGtex: L-arginine transport via diffusion (extracellular to periplasm) | L-Arginine [extracellular space] ⇌ L-Arginine [periplasm] | several | - | - | -
SO4tex: sulfate transport via diffusion (extracellular to periplasm) | Sulfate [extracellular space] ⇌ Sulfate [periplasm] | several | - | - | -
SPMDtex: spermidine transport via diffusion (extracellular to periplasm) | Spermidine [extracellular space] ⇌ Spermidine [periplasm] | several | - | - | -
PROtex: L-proline transport via diffusion (extracellular to periplasm) | L-Proline [extracellular space] ⇌ L-Proline [periplasm] | several | - | - | -
PTRCtex: putrescine transport via diffusion (extracellular to periplasm) | Putrescine [extracellular space] ⇌ Putrescine [periplasm] | several | - | - | -
ETOHtex: Ethanol transport via diffusion (extracellular to periplasm) | Ethanol [extracellular space] ⇌ Ethanol [periplasm] | several | - | - | -
HIStex: L-histidine transport via diffusion (extracellular to periplasm) | L-Histidine [extracellular space] ⇌ L-Histidine [periplasm] | several | - | - | -
O2tex: oxygen transport via diffusion (extracellular to periplasm) | O2 [extracellular space] ⇌ O2 [periplasm] | several | - | - | -
FE3tex: iron (III) transport via diffusion (extracellular to periplasm) | Fe3+ [extracellular space] ⇌ Fe3+ [periplasm] | several | - | - | -
ACtex: acetate transport via diffusion (extracellular to periplasm) | Acetate [extracellular space] ⇌ Acetate [periplasm] | several | - | - | -
MNtex: Manganese (Mn+2) transport via diffusion (extracellular to periplasm) | Mn2+ [extracellular space] ⇌ Mn2+ [periplasm] | several | - | - | -
NAtex: sodium transport via diffusion (extracellular to periplasm) | Sodium [extracellular space] ⇌ Sodium [periplasm] | several | - | - | -
LYStex: L-lysine transport via diffusion (extracellular to periplasm) | L-Lysine [extracellular space] ⇌ L-Lysine [periplasm] | several | - | - | -
UREAtex: Urea transport via diffusion (extracellular to periplasm) | Urea [extracellular space] ⇌ Urea [periplasm] | several | - | - | -
NO3tex: nitrate transport via diffusion (extracellular to periplasm) | Nitrate [extracellular space] ⇌ Nitrate [periplasm] | several | - | - | -
FUMtex: fumarate transport via diffusion (extracellular to periplasm) | Fumarate [extracellular space] ⇌ Fumarate [periplasm] | several | - | - | -
FRUtex: D-fructose transport via diffusion (extracellular to periplasm) | D-Fructose [extracellular space] ⇌ D-Fructose [periplasm] | several | - | - | -
COBALT2tex: cobalt (Co+2) transport via diffusion (extracellular to periplasm) | Co2+ [extracellular space] ⇌ Co2+ [periplasm] | several | - | - | -
SUCCtex: succinate transport via diffusion (extracellular to periplasm) | Succinate [extracellular space] ⇌ Succinate [periplasm] | several | - | - | -
CYNTtex: Cyanate transport via diffusion (extracellular to periplasm) | Cyanate [extracellular space] ⇌ Cyanate [periplasm] | several | - | - | -
PItex: phosphate transport via diffusion (extracellular to periplasm) | Phosphate [extracellular space] ⇌ Phosphate [periplasm] | several | - | - | -
CITtex: citrate transport via diffusion (extracellular to periplasm) | Citrate [extracellular space] ⇌ Citrate [periplasm] | several | - | - | -
SERtex: L-serine transport via diffusion (extracellular to periplasm) | L-Serine [extracellular space] ⇌ L-Serine [periplasm] | several | - | - | -
CO2tex: CO2 transport via diffusion (extracellular to periplasm) | CO2 [extracellular space] ⇌ CO2 [periplasm] | several | - | - | -
Zn2tex: zinc (Zn+2) transport via diffusion (extracellular to periplasm) | Zinc [extracellular space] ⇌ Zinc [periplasm] | several | - | - | -
MG2tex: magnesium (Mg+2) transport via diffusion (extracellular to periplasm) | magnesium [extracellular space] ⇌ magnesium [periplasm] | several | - | - | -